Cardiolipin Biosynthesis CL(14:0/a-17:0/18:0/i-18:0) (SMP0277108)

Organism: Mus musculus
Category: Metabolite Pathway / Metabolic

Summary
Cardiolipin (CL) is an important component of the inner mitochondrial membrane where it constitutes about 20% of the total lipid composition. It is essential for the optimal function of numerous enzymes that are involved in mitochondrial energy metabolism (Wikipedia). Cardiolipin biosynthesis occurs mainly in the mitochondria, but there also exists an alternative synthesis route for CDP-diacylglycerol that takes place in the endoplasmic reticulum. This second route may supplement this pathway. All membrane-localized enzymes are coloured dark green in the image. First, dihydroxyacetone phosphate (or glycerone phosphate) from glycolysis is used by the cytosolic enzyme glycerol-3-phosphate dehydrogenase [NAD(+)] to synthesize sn-glycerol 3-phosphate. Second, the mitochondrial outer membrane enzyme glycerol-3-phosphate acyltransferase esterifies an acyl-group to the sn-1 position of sn-glycerol 3-phosphate to form 1-acyl-sn-glycerol 3-phosphate (lysophosphatidic acid or LPA). Third, the enzyme 1-acyl-sn-glycerol-3-phosphate acyltransferase converts LPA into phosphatidic acid (PA or 1,2-diacyl-sn-glycerol 3-phosphate) by esterifying an acyl-group to the sn-2 position of the glycerol backbone. PA is then transferred to the inner mitochondrial membrane to continue cardiolipin synthesis. Fourth, magnesium-dependent phosphatidate cytidylyltransferase catalyzes the conversion of PA into CDP-diacylglycerol. Fifth, CDP-diacylglycerol--glycerol-3-phosphate 3-phosphatidyltransferase synthesizes phosphatidylglycerophosphate (PGP). Sixth, phosphatidylglycerophosphatase and protein-tyrosine phosphatase dephosphorylates PGP to form phosphatidylglycerol (PG). Last, cardiolipin synthase catalyzes the synthesis of cardiolipin by transferring a phosphatidyl group from a second CDP-diacylglycerol to PG. It requires a divalent metal cation cofactor.

References
PMID 3027100, PMID 3755721, PMID 3015943, PMID 1721057, PMID 16682971, PMID 16141072